2,4,6-trichlorophenol degradation in an organism or community that the file does not name
Subsystem of Faecimonas_sp017886705_corn_gapFilled_adapted (ParkinsonLab/Chicken_microbiome), a genome-scale metabolic model of an organism or community that the file does not name. It holds 3 reactions and 1 gene.

1. 3-oxoadipate:NAD+ oxidoreductase (rxn02141_c0), EC 1.3.1.32
   H+ + NADH + Maleylacetate -> NAD + 3-Oxoadipate  (cytosol)
   Genes: k141_131_7979_9397

2. 3-oxoadipate:NADP+ oxidoreductase (rxn02142_c0), EC 1.3.1.32
   H+ + NADPH + Maleylacetate -> NADP + 3-Oxoadipate  (cytosol)
   Genes: k141_131_7979_9397

3. maleylacetate reductase (rxn16086_c0), EC 1.3.1.32
   H+ + NADH + 5-Methylmaleylacetate -> NAD + 2-Methyl-3-oxoadipate  (cytosol)
   Genes: k141_131_7979_9397